One subsystem of YL27 (AGStecher/OMM12-Resource), a genome-scale metabolic model of an organism or community that the file does not name: 14 reactions and 2 genes.

1. Ribulose Phosphate 3 Epimerase, EC 5.1.3.1
   L-ribulose-5-phosphate ⇌ L-Xylulose 5-phosphate  (cytosol)
   Genes: QQR09177_1

2. D-ribose-5-phosphate aldose-ketose-isomerase, EC 5.3.1.6
   ribose-5-phosphate ⇌ D-Ribulose5-phosphate  (cytosol)

3. D-Ribulose-5-phosphate 3-epimerase, EC 5.1.3.1
   D-Ribulose5-phosphate ⇌ D-Xylulose5-phosphate  (cytosol)
   Genes: QQR09177_1

4. D-Fructose 6-phosphate:D-glyceraldehyde-3-phosphate glycolaldehyde transferase, EC 2.2.1.1
   D-fructose-6-phosphate + Glyceraldehyde3-phosphate ⇌ D-Xylulose5-phosphate + D-Erythrose4-phosphate  (cytosol)
   Genes: QQR07930_1

5. Sedoheptulose-7-phosphate:D-glyceraldehyde-3-phosphate glycolaldehyde transferase, EC 2.2.1.1
   Glyceraldehyde3-phosphate + Sedoheptulose7-phosphate ⇌ ribose-5-phosphate + D-Xylulose5-phosphate  (cytosol)
   Genes: QQR07930_1

6. sedoheptulose-7-phosphate:D-glyceraldehyde-3-phosphate glycolaldehydetransferase, EC 2.2.1.1
   ribose-5-phosphate + Aminofructose 6-phosphate ⇌ Sedoheptulose7-phosphate + Iminoerythrose 4-phosphate  (cytosol)
   Genes: QQR07930_1

7. sedoheptulose-7-phosphate:D-glyceraldehyde-3-phosphate glyceronetransferase, EC 2.2.1.2
   Glyceraldehyde3-phosphate + Sedoheptulose7-phosphate ⇌ D-fructose-6-phosphate + D-Erythrose4-phosphate  (cytosol)

8. beta-D-Fructose 6-phosphate:D-glyceraldehyde-3-phosphate glycolaldehyde transferase, EC 2.2.1.1
   Glyceraldehyde3-phosphate + 6-O-phosphonato-beta-D-fructofuranose ⇌ D-Xylulose5-phosphate + D-Erythrose4-phosphate  (cytosol)
   Genes: QQR07930_1

9. D-xylulose-5-phosphate:thiamin diphosphate glycolaldehydetransferase, EC 2.2.1.3
   TPP + D-Xylulose5-phosphate ⇌ Glyceraldehyde3-phosphate + 2-(1,2-Dihydroxyethyl)-TPP  (cytosol)
   Genes: QQR07930_1

10. Sedoheptulose-7-phosphate:D-glyceraldehyde-3-phosphate glycolaldehyde transferase, EC 2.2.1.1
   Glyceraldehyde3-phosphate + Sedoheptulose7-phosphate ⇌ D-Xylulose5-phosphate + alpha-D-Ribose 5-phosphate  (cytosol)
   Genes: QQR07930_1

11. D-ribose-5-phosphate aldose-ketose-isomerase, EC 5.3.1.6
   alpha-D-Ribose 5-phosphate ⇌ D-Ribulose5-phosphate  (cytosol)

12. sedoheptulose-7-phosphate:D-glyceraldehyde-3-phosphate glycolaldehydetransferase, EC 2.2.1.1
   Aminofructose 6-phosphate + alpha-D-Ribose 5-phosphate ⇌ Sedoheptulose7-phosphate + Iminoerythrose 4-phosphate  (cytosol)
   Genes: QQR07930_1

13. D-Sedoheptulose-7-phosphate:thiamin diphosphate glycolaldehydetransferase, EC 2.2.1.1
   TPP + Sedoheptulose7-phosphate ⇌ ribose-5-phosphate + 2-(1,2-Dihydroxyethyl)-TPP  (cytosol)
   Genes: QQR07930_1

14. D-Sedoheptulose-7-phosphate:thiamin diphosphate glycolaldehydetransferase, EC 2.2.1.1
   TPP + Sedoheptulose7-phosphate ⇌ 2-(1,2-Dihydroxyethyl)-TPP + alpha-D-Ribose 5-phosphate  (cytosol)
   Genes: QQR07930_1

Subsystem: pentose phosphate pathway (non-oxidative branch)